O-Antigen repeat unit biosynthesis - Bifidobacterium animalis subsp. lactis Bi-07
KEGG pathway bls00542
Organism: Bifidobacterium animalis subsp. lactis Bi-07 (Prokaryotes > Bacteria > Actinomycetota > Bifidobacterium)
Genes are placed on KEGG's reference pathway by orthology. The organism may not use every step.
Class: Metabolism > Glycan biosynthesis and metabolism

[Genes]
* W91_0546: Undecaprenyl-phosphate N-acetylglucosaminyl 1-phosphate transferase [K02851; EC 2.7.8.33, 2.7.8.35]
